protocatechuate degradation I (meta-cleavage pathway) in an organism or community that the file does not name
Subsystem of GCA_051201525.1 (dienerlab/2026_strain_course), a genome-scale metabolic model of an organism or community that the file does not name. It holds 4 reactions and 3 genes.

1. oxaloacetate carboxy-lyase (pyruvate-forming), EC 4.1.1.112
   H+ + Oxaloacetate → CO2 + Pyruvate  (cytosol)
   Genes: CP170812_1_1843 or CP170812_1_1914 or CP170812_1_1967

2. D-4-Hydroxy-2-oxoglutarate glyoxylate-lyase, EC 4.1.1.112
   (2R)-2-hydroxy-4-oxopentanedioate ⇌ Pyruvate + Glyoxalate  (cytosol)
   Genes: CP170812_1_1843 or CP170812_1_1914 or CP170812_1_1967

3. 2-Hydroxyethylenedicarboxylate carboxy-lyase (pyruvate-forming), EC 4.1.1.112
   H+ + enol-Oxaloacetate → CO2 + Pyruvate  (cytosol)
   Genes: CP170812_1_1843 or CP170812_1_1914 or CP170812_1_1967

4. methyloxaloacetate carboxy-lyase (2-oxobutanoate-forming), EC 4.1.1.112
   H+ + Methyloxaloacetate → CO2 + 2-Oxobutyrate  (cytosol)
   Genes: CP170812_1_1843 or CP170812_1_1914 or CP170812_1_1967